Tepidimicrobiaceae_MAG_07__testmultiplegenomes_RAST_fbamodel_SEED_model (TheMEMOLab/SalmonMicrobialGenomeAtlas_SMGA): Histidine metabolism
Organism: an organism or community that the file does not name
5 reactions and 8 genes.
The model file names no subsystems; reactions are grouped by the subsystem or pathway that their identifiers have in BiGG, VMH, KEGG or MetaCyc, so a group may be only a fragment of its pathway.

1. L histidine ammonia lyase urocanate forming (rxn00867_c0), EC 4.3.1.3
   L-Histidine => NH3 + Urocanate  (cytosol_0)
   Genes: Tepidimicrobiaceae_MAG_07__testmultiplegenomes.RAST.CDS.3683

2. 4,5-Dihydro-4-oxo-5-imidazolepropanoate hydro-lyase (rxn02085_c0), EC 4.2.1.49
   H+ + 4-Imidazolone-5-propanoate <=> H2O + Urocanate  (cytosol_0)
   Genes: Tepidimicrobiaceae_MAG_07__testmultiplegenomes.RAST.CDS.3684

3. L-Histidinol-phosphate phosphohydrolase (rxn02160_c0), EC 3.1.3.15
   H2O + L-histidinol-phosphate => Phosphate + L-Histidinol  (cytosol_0)
   Genes: Tepidimicrobiaceae_MAG_07__testmultiplegenomes.RAST.CDS.1266 or Tepidimicrobiaceae_MAG_07__testmultiplegenomes.RAST.CDS.1267

4. 4-imidazolone-5-propanoate amidohydrolase (rxn01642_c0), EC 3.5.2.7
   H2O + H+ + 4-Imidazolone-5-propanoate => N-Formimino-L-glutamate  (cytosol_0)
   Genes: Tepidimicrobiaceae_MAG_07__testmultiplegenomes.RAST.CDS.3034 or Tepidimicrobiaceae_MAG_07__testmultiplegenomes.RAST.CDS.430

5. 5-Formiminotetrahydrofolate:L-glutamate N-formiminotransferase (rxn01641_c0), EC 2.1.2.5
   L-Glutamate + 5-Formiminotetrahydrofolate <=> Tetrahydrofolate + N-Formimino-L-glutamate  (cytosol_0)
   Genes: (Tepidimicrobiaceae_MAG_07__testmultiplegenomes.RAST.CDS.429 or Tepidimicrobiaceae_MAG_07__testmultiplegenomes.RAST.CDS.2478) or (Tepidimicrobiaceae_MAG_07__testmultiplegenomes.RAST.CDS.2478 or Tepidimicrobiaceae_MAG_07__testmultiplegenomes.RAST.CDS.429)

Genes: Tepidimicrobiaceae_MAG_07__testmultiplegenomes.RAST.CDS.3683, Tepidimicrobiaceae_MAG_07__testmultiplegenomes.RAST.CDS.1266, Tepidimicrobiaceae_MAG_07__testmultiplegenomes.RAST.CDS.1267, Tepidimicrobiaceae_MAG_07__testmultiplegenomes.RAST.CDS.3034, Tepidimicrobiaceae_MAG_07__testmultiplegenomes.RAST.CDS.430, Tepidimicrobiaceae_MAG_07__testmultiplegenomes.RAST.CDS.3684, Tepidimicrobiaceae_MAG_07__testmultiplegenomes.RAST.CDS.429, Tepidimicrobiaceae_MAG_07__testmultiplegenomes.RAST.CDS.2478